One subsystem of filtered-Reactions.tbl (DriesClose/Validation-PaRMMoSaHN), a genome-scale metabolic model of an organism or community that the file does not name: 6 reactions and 5 genes.

- H+ + meso-2,6-Diaminopimelate => CO2 + L-Lysine in the cytosol. meso-2,6-diaminoheptanedioate carboxy-lyase (L-lysine-forming) (EC 4.1.1.20), encoded by EABAIN_06900.
- ATP + L-Aspartate <=> ADP + 4-Phospho-L-aspartate in the cytosol. ATP:L-aspartate 4-phosphotransferase (EC 2.7.2.4), encoded by EABAIN_04025.
- Phosphate + NADP + L-Aspartate4-semialdehyde <=> H+ + NADPH + 4-Phospho-L-aspartate in the cytosol. L-Aspartate-4-semialdehyde:NADP+ oxidoreductase (phosphorylating) (EC 1.2.1.11), encoded by EABAIN_08735.
- Pyruvate + L-Aspartate4-semialdehyde => H2O + H+ + (2S,4S)-4-Hydroxy-2,3,4,5-tetrahydrodipicolinate in the cytosol. L-Aspartate-4-semialdehyde hydro-lyase (adding pyruvate and cyclizing) (EC 4.3.3.7, 4.2.1.52), encoded by EABAIN_08725.
- H+ + NADH + (2S,4S)-4-Hydroxy-2,3,4,5-tetrahydrodipicolinate => H2O + NAD + tetrahydrodipicolinate in the cytosol. 2,3,4,5-Tetrahydrodipicolinate:NAD+ oxidoreductase (EC 1.17.1.8, 1.3.1.26), encoded by EABAIN_08045.
- H+ + NADPH + (2S,4S)-4-Hydroxy-2,3,4,5-tetrahydrodipicolinate => H2O + NADP + tetrahydrodipicolinate in the cytosol. 2,3,4,5-Tetrahydrodipicolinate:NADP+ oxidoreductase (EC 1.17.1.8, 1.3.1.26), encoded by EABAIN_08045.

Subsystem: L-lysine biosynthesis III